One subsystem of AGORA2 Escherichia coli 2733950, a genome-scale metabolic model of Escherichia coli 2733950, version 2.01: 8 reactions and 18 genes.

- Acetyl-CoA + L-glutamate -> N-acetyl-L-glutamate(2-) + CoA + H+ in the cytosol. N-acetylglutamate synthase (EC 2.3.1.1), encoded by 1125635.3.3315_1.peg. MetaNetX MNXR30582.
- N(2)-acetyl-L-ornithine + H2O <-> Acetate + Ornithine in the cytosol. Acetylornithine deacetylase, reversible (EC 3.5.1.14, 3.5.1.16), encoded by 1125635.3.1797.peg or 1125635.3.2148_10.peg or 1125635.3.3138_14.peg or 1125635.3.3927.peg. MetaNetX MNXR30607.
- L-arginine + Glycine <-> guanidinoacetic acid + Ornithine in the cytosol. Glycine Amidinotransferase, Cytosolic (EC 2.1.4.1), encoded by WP_000130189.1 or EC2733950_RS06310 or EC2733950_RS14880 or EC2733950_RS26235 or EC2733950_RS23190. MetaNetX MNXR100312.
- Carbamoyl phosphate + Ornithine <-> L-citrulline + H+ + phosphate in the cytosol. ornithine carbamoyltransferase (EC 2.1.3.3), encoded by 1125635.3.4924_21.peg. MetaNetX MNXR51003.
- H+ + Ornithine -> CO2 + Putrescine in the cytosol. Ornithine Decarboxylase (EC 4.1.1.17), encoded by (WP_001400982.1 or EC2733950_RS05365 or EC2733950_RS17505) or (WP_001120711.1 or EC2733950_RS16920). Rhea 22967; KEGG R00670; MetaNetX MNXR102209.
- S-Adenosylmethioninamine + Putrescine -> 5-Methylthioadenosine + H+ + Spermidine in the cytosol. Spermidine Synthase (EC 2.5.1.16), encoded by EC2733950_RS02540. KEGG R01920; MetaNetX MNXR95860.
- 2-acetamido-5-oxopentanoate + NADP+ + phosphate <-> N-acetyl-L-gamma-glutamyl phosphate(3-) + H+ + NADPH in the cytosol. N-acetyl-g-glutamyl-phosphate reductase (EC 1.2.1.38), encoded by 1125635.3.4588.peg. MetaNetX MNXR571.
- L-Glutamate 5-semialdehyde -> 1-Pyrroline-5-carboxylate + H2O + H+ in the cytosol. L-Glutamate 5-Semialdehyde Dehydratase (Spontaneous), no gene assigned. Rhea 28237; KEGG R03314; MetaNetX MNXR99897.

Genes: 1125635.3.3315_1.peg, 1125635.3.1797.peg, 1125635.3.2148_10.peg, 1125635.3.3138_14.peg, 1125635.3.3927.peg, 1125635.3.4588.peg, WP_000130189.1, EC2733950_RS06310, EC2733950_RS14880, EC2733950_RS26235, EC2733950_RS23190, 1125635.3.4924_21.peg, WP_001400982.1, EC2733950_RS05365, EC2733950_RS17505, WP_001120711.1, EC2733950_RS16920, EC2733950_RS02540

Subsystem: Urea cycle